Organism: Acinetobacter calcoaceticus PHEA-2
Category: Metabolite Pathway / Metabolic
Propagated by homology from SMP0000926

## Summary
The biosynthesis of phosphoribosyl pyrophosphate begins as a product of the pentose phosphate and D-ribose 5-phosphate interaction. When catalyzed with a phosphopentomutase, the product is a ribose 1-phosphate. Ribose 1-phosphate can interact spontaneously with ATP resulting in a release of hydrogen ion, ADP and a ribose 1,5-biphosphate. Ribose 1,5-biphosphate is then phosphorylated through a ribose 1,5-bisphosphokinase resulting in the release of ADP and phosphoribosyl pyrophosphate. Phosphoribosyl pyrophosphate will then participate in the purine nucleotides de novo biosynthesis pathway. Alternatively pentose phosphate and D-ribose 5-phosphate's interaction can be phosphorylated through an ATP driven ribose-phosphate diphosphokinase resulting in a release of a hydrogen ion, an AMP and a phosphoribosyl pyrophosphate which will again participate in the purine nucleotides de novo biosynthesis pathway.

Pathway: PRPP Biosynthesis (SMP0427333)